A KEGG organism pathway
Organism: Arthrobacter sp. NyZ413 (Prokaryotes > Bacteria > Actinomycetota > Arthrobacter)
The steps and any description are KEGG's general ones. This genome's genes are matched to them by orthology.

Reaction sequence 1:
Step 1: alpha-D-Glucose => alpha-D-Glucose 6-phosphate. ATP + alpha-D-Glucose <=> ADP + alpha-D-Glucose 6-phosphate (R01786, EC 2.7.1.2). Catalysed by glucokinase: ABCW42_02775, ABCW42_06710, ABCW42_07910. Alternatively: Polyphosphate + alpha-D-Glucose <=> Polyphosphate + alpha-D-Glucose 6-phosphate (R02189, EC 2.7.1.63). Catalysed by polyphosphate glucokinase: ABCW42_08110.
Step 2: alpha-D-Glucose 6-phosphate <=> D-Fructose 6-phosphate (R13199, EC 5.3.1.9). Catalysed by glucose-6-phosphate isomerase: ABCW42_09685, ABCW42_11895.
Step 3: D-Fructose 6-phosphate => D-Fructose 1,6-bisphosphate. ATP + D-Fructose 6-phosphate <=> ADP + D-Fructose 1,6-bisphosphate (R00756, EC 2.7.1.11). Catalysed by ATP-dependent phosphofructokinase / diphosphate-dependent phosphofructokinase: ABCW42_03425, ABCW42_15730, ABCW42_19280.
Step 4: D-Fructose 1,6-bisphosphate <=> Glycerone phosphate + D-Glyceraldehyde 3-phosphate (R01068, EC 4.1.2.13). Catalysed by fructose-bisphosphate aldolase, class II: fbaA (ABCW42_01640), ABCW42_06720, ABCW42_20290.
Step 5: Glycerone phosphate <=> D-Glyceraldehyde 3-phosphate. D-Glyceraldehyde 3-phosphate <=> Glycerone phosphate (R01015, EC 5.3.1.1). Catalysed by triosephosphate isomerase (TIM): ABCW42_01310, tpiA (ABCW42_11925).
Step 6: D-Glyceraldehyde 3-phosphate <=> 3-Phospho-D-glyceroyl phosphate. D-Glyceraldehyde 3-phosphate + Orthophosphate + NAD+ <=> 3-Phospho-D-glyceroyl phosphate + NADH + H+ (R01061, EC 1.2.1.12). Catalysed by glyceraldehyde 3-phosphate dehydrogenase (phosphorylating): gap (ABCW42_11935), ABCW42_12835, ABCW42_19300.
Step 7: 3-Phospho-D-glyceroyl phosphate <=> 3-Phospho-D-glycerate. ATP + 3-Phospho-D-glycerate <=> ADP + 3-Phospho-D-glyceroyl phosphate (R01512, EC 2.7.2.3). Catalysed by phosphoglycerate kinase: ABCW42_11930.
Step 8: 3-Phospho-D-glycerate <=> 2-Phospho-D-glycerate. 2-Phospho-D-glycerate <=> 3-Phospho-D-glycerate (R01518, EC 5.4.2.11). Catalysed by 2,3-bisphosphoglycerate-dependent phosphoglycerate mutase: ABCW42_02970.
Step 9: 2-Phospho-D-glycerate <=> Phosphoenolpyruvate. 2-Phospho-D-glycerate <=> Phosphoenolpyruvate + H2O (R00658, EC 4.2.1.11). Catalysed by enolase 1/2/3: eno (ABCW42_05950).
Step 10: Phosphoenolpyruvate => Pyruvate. ATP + Pyruvate <=> ADP + Phosphoenolpyruvate (R00200, EC 2.7.1.40). Catalysed by pyruvate kinase: pyk (ABCW42_08650).

Reaction sequence 2:
Step 1: Oxaloacetate => Phosphoenolpyruvate. GTP + Oxaloacetate <=> GDP + Phosphoenolpyruvate + CO2 (R00431, EC 4.1.1.32). Catalysed by phosphoenolpyruvate carboxykinase (GTP): ABCW42_02815. Alternatively: ITP + Oxaloacetate <=> IDP + Phosphoenolpyruvate + CO2 (R00726, EC 4.1.1.32). Catalysed by phosphoenolpyruvate carboxykinase (GTP): ABCW42_02815.
Step 2: Phosphoenolpyruvate <=> 2-Phospho-D-glycerate. Reaction R00658 (eno), as in step 9 of reaction sequence 1.
Step 3: 2-Phospho-D-glycerate <=> 3-Phospho-D-glycerate. Reaction R01518 (ABCW42_02970), as in step 8 of reaction sequence 1.
Step 4: 3-Phospho-D-glycerate <=> 3-Phospho-D-glyceroyl phosphate. Reaction R01512 (ABCW42_11930), as in step 7 of reaction sequence 1.
Step 5: 3-Phospho-D-glyceroyl phosphate <=> D-Glyceraldehyde 3-phosphate. Reaction R01061 (gap, ABCW42_12835, ABCW42_19300), as in step 6 of reaction sequence 1.
Step 6: D-Glyceraldehyde 3-phosphate <=> Glycerone phosphate. Reaction R01015 (ABCW42_01310, tpiA), as in step 5 of reaction sequence 1.
Step 7: Glycerone phosphate + D-Glyceraldehyde 3-phosphate <=> D-Fructose 1,6-bisphosphate. Reaction R01068 (fbaA, ABCW42_06720, ABCW42_20290), as in step 4 of reaction sequence 1.
Step 8: D-Fructose 1,6-bisphosphate => D-Fructose 6-phosphate. D-Fructose 1,6-bisphosphate + H2O <=> D-Fructose 6-phosphate + Orthophosphate (R00762, EC 3.1.3.11). Catalysed by fructose-1,6-bisphosphatase II: glpX (ABCW42_06125).

Reaction sequence 3:
Step 1: Pyruvate + Thiamin diphosphate => 2-(alpha-Hydroxyethyl)thiamine diphosphate. Pyruvate + Thiamin diphosphate <=> 2-(alpha-Hydroxyethyl)thiamine diphosphate + CO2 (R00014, EC 1.2.4.1). Catalysed by pyruvate dehydrogenase E1 component: aceE (ABCW42_12940), aceE (ABCW42_17330).
Step 2: 2-(alpha-Hydroxyethyl)thiamine diphosphate + Enzyme N6-(lipoyl)lysine <=> [Dihydrolipoyllysine-residue acetyltransferase] S-acetyldihydrolipoyllysine + Thiamin diphosphate (R03270, EC 1.2.4.1). Catalysed by pyruvate dehydrogenase E1 component: aceE.
Step 3: [Dihydrolipoyllysine-residue acetyltransferase] S-acetyldihydrolipoyllysine <=> Acetyl-CoA + Enzyme N6-(dihydrolipoyl)lysine. Acetyl-CoA + Enzyme N6-(dihydrolipoyl)lysine <=> CoA + [Dihydrolipoyllysine-residue acetyltransferase] S-acetyldihydrolipoyllysine (R02569, EC 2.3.1.12). Catalysed by pyruvate dehydrogenase E2 component (dihydrolipoyllysine-residue acetyltransferase): sucB (ABCW42_08195).
- Alternative to steps 1-3: Pyruvate => Acetyl-CoA. Pyruvate + CoA + NAD+ <=> Acetyl-CoA + CO2 + NADH + H+ (R00209, EC 1.2.1.104). Catalysed by pyruvate dehydrogenase E1 component: aceE; dihydrolipoyl dehydrogenase: lpdA (ABCW42_08200); pyruvate dehydrogenase E2 component (dihydrolipoyllysine-residue acetyltransferase): sucB.
Step 4: Enzyme N6-(dihydrolipoyl)lysine <=> Enzyme N6-(lipoyl)lysine. Enzyme N6-(dihydrolipoyl)lysine + NAD+ <=> Enzyme N6-(lipoyl)lysine + NADH + H+ (R07618, EC 1.8.1.4). Catalysed by dihydrolipoyl dehydrogenase: lpdA.

Further reactions:
- alpha-D-Glucose <=> beta-D-Glucose (R01602, EC 5.1.3.3). Catalysed by aldose 1-epimerase: ABCW42_06035, ABCW42_19765, ABCW42_20285.
- beta-D-Glucose => beta-D-Glucose 6-phosphate. ATP + beta-D-Glucose <=> ADP + beta-D-Glucose 6-phosphate (R01600, EC 2.7.1.2). Catalysed by glucokinase: ABCW42_02775, ABCW42_06710, ABCW42_07910.
- beta-D-Glucose => beta-D-Glucose 6-phosphate. Polyphosphate + beta-D-Glucose <=> Polyphosphate + beta-D-Glucose 6-phosphate (R02187, EC 2.7.1.63). Catalysed by polyphosphate glucokinase: ABCW42_08110.
- alpha-D-Glucose 6-phosphate <=> beta-D-Glucose 6-phosphate (R02739, EC 5.3.1.9). Catalysed by glucose-6-phosphate isomerase: ABCW42_09685, ABCW42_11895.
- alpha-D-Glucose 6-phosphate <=> beta-D-Fructose 6-phosphate (R02740, EC 5.3.1.9). Catalysed by glucose-6-phosphate isomerase: ABCW42_09685, ABCW42_11895.
- D-Fructose 6-phosphate <=> D-Fructose 1,6-bisphosphate. Diphosphate + D-Fructose 6-phosphate <=> Orthophosphate + D-Fructose 1,6-bisphosphate (R00764, EC 2.7.1.90). Catalysed by ATP-dependent phosphofructokinase / diphosphate-dependent phosphofructokinase: ABCW42_03425, ABCW42_15730, ABCW42_19280.
- Pyruvate <=> Phosphoenolpyruvate. ATP + Pyruvate + H2O <=> AMP + Phosphoenolpyruvate + Orthophosphate (R00199, EC 2.7.9.2). Catalysed by pyruvate, water dikinase: ppsA (ABCW42_21725).
- Acetate => Acetyl-CoA. ATP + Acetate + CoA <=> AMP + Diphosphate + Acetyl-CoA (R00235, EC 6.2.1.1). Catalysed by acetyl-CoA synthetase: ABCW42_01565, acs (ABCW42_08510), acs (ABCW42_17165).
- Acetaldehyde <=> Acetate. Acetaldehyde + NAD+ + H2O <=> Acetate + NADH + H+ (R00710, EC 1.2.1.3). Catalysed by aldehyde dehydrogenase (NAD+): ABCW42_21435.
- Ethanol <=> Acetaldehyde. Ethanol + NADP+ <=> Acetaldehyde + NADPH + H+ (R00746, EC 1.1.1.2). Catalysed by alcohol dehydrogenase (NADP+): ABCW42_12160, ABCW42_13785.
- Ethanol <=> Acetaldehyde. Ethanol + NAD+ <=> Acetaldehyde + NADH + H+ (R00754, EC 1.1.1.1). Catalysed by alcohol dehydrogenase, propanol-preferring: ABCW42_09180, adhP (ABCW42_16090), ABCW42_19385, ABCW42_20340.
- D-Glucose 1-phosphate <=> alpha-D-Glucose 6-phosphate (R00959, EC 5.4.2.2). Catalysed by phosphoglucomutase: pgm (ABCW42_00285).
- Salicin 6-phosphate => beta-D-Glucose 6-phosphate. Salicin 6-phosphate + H2O <=> Salicyl alcohol + beta-D-Glucose 6-phosphate (R05134, EC 3.2.1.86). Catalysed by 6-phospho-beta-glucosidase: ABCW42_06685.
- Arbutin 6-phosphate => beta-D-Glucose 6-phosphate. Arbutin 6-phosphate + H2O <=> Hydroquinone + beta-D-Glucose 6-phosphate (R05133, EC 3.2.1.86). Catalysed by 6-phospho-beta-glucosidase: ABCW42_06685.

This pathway is Glycolysis / Gluconeogenesis - Arthrobacter sp. NyZ413.
KEGG pathway artn00010
Class: Metabolism > Carbohydrate metabolism

Modules complete in this genome:
- Glycolysis, core module involving three-carbon compounds (M00002)
- Gluconeogenesis, oxaloacetate => fructose-6P (M00003)
- Glycolysis (Embden-Meyerhof pathway), glucose => pyruvate (M00001)
- Pyruvate oxidation, pyruvate => acetyl-CoA (M00307)
